One subsystem of Model Exported from COBRA Toolbox (emilpaulitz/PCM), a genome-scale metabolic model of an organism or community that the file does not name: 4 reactions and 13 genes.

1. alpha-D-Glucose 6-phosphate ketol-isomerase, EC 5.3.1.9
   alpha-D-Glucose 6-phosphate ⇌ D-Fructose 6-phosphate  (chloroplast)
   Genes: LOC113283590 or LOC113356781 or lcl_NC_039360.1_prot_XP_026455783.1_3033 or lcl_NC_039362.1_prot_XP_026388696.1_4818

2. ATP:D-fructose 6-phosphotransferase, EC 2.7.1.1, 2.7.1.4
   Adenosine 5-triphosphate + H+, proton + beta-D-Fructose ⇌ Adenosine 5-diphosphate + D-Fructose 6-phosphate  (chloroplast)
   Genes: LOC113275516 or LOC113282099 or LOC113357138

3. Phosphoglucomutase, EC 5.4.2.2
   beta-D-glucose 6-phosphate ⇌ Glucose 1-phosphate  (chloroplast)
   Genes: LOC113275010 or LOC113304587 or lcl_NC_039361.1_prot_XP_026380222.1_1045 or lcl_NC_039361.1_prot_XP_026380897.1_2074 or lcl_NC_039362.1_prot_XP_026386751.1_2107 or lcl_NC_039365.1_prot_XP_026409513.1_1039

4. alpha-D-glucose 1,6-phosphomutase, EC 5.4.2.2
   2 H+, proton + Glucose 1-phosphate ⇌ D-Glucose 6-phosphate  (chloroplast)
   Genes: LOC113275010 or LOC113304587 or lcl_NC_039361.1_prot_XP_026380222.1_1045 or lcl_NC_039365.1_prot_XP_026409513.1_1039

Genes: LOC113283590, LOC113356781, lcl_NC_039360.1_prot_XP_026455783.1_3033, lcl_NC_039362.1_prot_XP_026388696.1_4818, LOC113275010, LOC113304587, lcl_NC_039361.1_prot_XP_026380222.1_1045, lcl_NC_039365.1_prot_XP_026409513.1_1039, lcl_NC_039361.1_prot_XP_026380897.1_2074, lcl_NC_039362.1_prot_XP_026386751.1_2107, LOC113275516, LOC113282099, LOC113357138

Subsystem: MetaCyc:sucrose degradation II (sucrose synthase)